C_acetobutylicum (DriesClose/Validation-PaRMMoSaHN), a genome-scale metabolic model of an organism or community that the file does not name: subsystems with one or two reactions (part 4 of 5)

1. (5Z,13E)-(15S)-9alpha,11alpha,15-trihydroxyprosta-5,13-dienoate:NADP+ 11-oxidoreductase, EC 1.1.1.188
   NADP + PGF2a <=> H+ + NADPH + Prostaglandin D2  (cytosol)
   Genes: BCPNCO_10105
2. 11-epi-Prostaglandin F2alpha:NADP+ 11-oxidoreductase, EC 1.1.1.188
   NADP + 11-epi-PGF2a <=> H+ + NADPH + Prostaglandin D2  (cytosol)
   Genes: BCPNCO_10105
Subsystem: C20 prostanoid biosynthesis

1. 2-Hydroxymuconate semialdehyde:NAD+ 6-oxidoreductase, EC 1.2.1.85
   H2O + NAD + 2-Hydroxymuconic semialdehyde <=> 2 H+ + NADH + 2-Hydroxymuconate  (cytosol)
   Genes: BCPNCO_18690
Subsystem: catechol degradation to 2-hydroxypentadienoate II

1. 2-Hydroxymuconate semialdehyde:NAD+ 6-oxidoreductase, EC 1.2.1.85
   H2O + NAD + 2-Hydroxymuconic semialdehyde <=> 2 H+ + NADH + 2-Hydroxymuconate  (cytosol)
   Genes: BCPNCO_18690
Subsystem: protocatechuate degradation III (para-cleavage pathway)

1. 2-Hydroxymuconate semialdehyde:NAD+ 6-oxidoreductase, EC 1.2.1.85
   H2O + NAD + 2-Hydroxymuconic semialdehyde <=> 2 H+ + NADH + 2-Hydroxymuconate  (cytosol)
   Genes: BCPNCO_18690
Subsystem: 4-amino-3-hydroxybenzoate degradation

1. 2-Hydroxymuconate semialdehyde:NAD+ 6-oxidoreductase, EC 1.2.1.85
   H2O + NAD + 2-Hydroxymuconic semialdehyde <=> 2 H+ + NADH + 2-Hydroxymuconate  (cytosol)
   Genes: BCPNCO_18690
Subsystem: 2,3-dihydroxybenzoate degradation

1. pseudotropine:NADP+ 3-oxidoreductase, EC 1.1.1.206
   NADP + Tropine <=> H+ + NADPH + Tropinone  (cytosol)
   Genes: BCPNCO_18240
2. pseudotropine:NADP+ 3-oxidoreductase, EC 1.1.1.206
   H+ + NADPH + Tropinone <=> NADP + Pseudotropine  (cytosol)
   Genes: BCPNCO_18240
Subsystem: calystegine biosynthesis

1. CTP:D-ribitol-5-phosphate cytidylyltransferase, EC 2.7.7.40
   CTP + Ribitol 5-phosphate <=> PPi + H+ + CDP-ribitol  (cytosol)
   Genes: BCPNCO_16235
Subsystem: PWY-8416

1. D-Sorbitol:(acceptor) 1-oxidoreductase, EC 1.1.99.21
   H+ + FAD + Sorbitol => FADH2 + L-Sorbose  (cytosol)
   Genes: BCPNCO_18240
Subsystem: L-ascorbate biosynthesis III

1. D-Sorbitol:(acceptor) 1-oxidoreductase, EC 1.1.99.21
   H+ + FAD + Sorbitol => FADH2 + L-Sorbose  (cytosol)
   Genes: BCPNCO_18240
Subsystem: 2-keto-L-gulonate biosynthesis

1. L-Gulono-1,4-lactone lactonohydrolase, EC 3.1.1.17
   H2O + L-Gulonolactone <=> H+ + Gulonate  (cytosol)
Subsystem: D-galactose degradation II

1. salicylaldehyde:NAD+ oxidoreductase, EC 1.2.1.65
   H2O + NAD + Salicylaldehyde <=> 2 H+ + NADH + SALC  (cytosol)
   Genes: BCPNCO_18690
Subsystem: naphthalene degradation (aerobic)

1. salicylaldehyde:NAD+ oxidoreductase, EC 1.2.1.65
   H2O + NAD + Salicylaldehyde <=> 2 H+ + NADH + SALC  (cytosol)
   Genes: BCPNCO_18690
Subsystem: carbaryl degradation

1. (R,R)-Butane-2,3-diol:NAD+ oxidoreductase, EC 1.1.1.4, 1.1.1.74
   NAD + BDOH <=> H+ + NADH + ACTN  (cytosol)
   Genes: BCPNCO_17245
Subsystem: (R,R)-butanediol degradation

1. (R,R)-Butane-2,3-diol:NAD+ oxidoreductase, EC 1.1.1.4, 1.1.1.74
   NAD + BDOH <=> H+ + NADH + ACTN  (cytosol)
   Genes: BCPNCO_17245
Subsystem: (R,R)-butanediol biosynthesis

1. D-Arabinonate hydro-lyase, EC 4.2.1.5
   D-Arabinonate => H2O + 2-Dehydro-3-deoxy-D-xylonate  (cytosol)
   Genes: BCPNCO_03730
Subsystem: D-arabinose degradation IV

1. (2R,3S)-2,3-dimethylmalate hydro-lyase (dimethylmaleate-forming), EC 4.2.1.85
   2,3-Dimethylmalate <=> H2O + Dimethylmaleic acid  (cytosol)
   Genes: (BCPNCO_05140 or BCPNCO_16185) and BCPNCO_16180
2. (S)-2-hydroxymethylglutarate:NAD+ oxidoreductase, EC 1.1.1.291
   H+ + NADH + 2-Formylglutarate <=> NAD + (S)-2-(Hydroxymethyl)glutarate  (cytosol)
   Genes: BCPNCO_17085
Subsystem: nicotinate degradation III

1. 3-Dehydroquinate hydro-lyase, EC 4.2.1.10
   5-Dehydroquinate => H2O + 3-Dehydroshikimate  (cytosol)
   Genes: BCPNCO_04755
Subsystem: gallate biosynthesis

1. 3-Dehydroquinate hydro-lyase, EC 4.2.1.10
   5-Dehydroquinate => H2O + 3-Dehydroshikimate  (cytosol)
   Genes: BCPNCO_04755
Subsystem: quinate degradation I

1. O3-acetyl-L-serine:pyrazole 1-(2-amino-2-carboxyethyl)transferase, EC 2.5.1.51
   O-Acetyl-L-serine + Pyrazole => H+ + Acetate + beta-Pyrazol-1-ylalanine  (cytosol)
   Genes: BCPNCO_04920 or BCPNCO_11455
Subsystem: beta-pyrazole-1-ylalanine biosynthesis

1. 7,8-Diaminononanoate:carbon-dioxide cyclo-ligase, EC 6.3.3.3
   CO2 + ATP + 7-8-Diaminononanoate => Phosphate + 3 H+ + ADP + Dethiobiotin  (cytosol)
   Genes: BCPNCO_07115
2. Dethiobiotin:sulfur sulfurtransferase, EC 2.8.1.6
   2 S-Adenosyl-L-methionine + Dethiobiotin + 2 Reducedferredoxin + S => 2 L-Methionine + BIOT + 2 Oxidizedferredoxin + 2 5'-Deoxyadenosine  (cytosol)
   Genes: BCPNCO_01185
Subsystem: biotin biosynthesis from 8-amino-7-oxononanoate II

1. 7,8-Diaminononanoate:carbon-dioxide cyclo-ligase, EC 6.3.3.3
   CO2 + ATP + 7-8-Diaminononanoate => Phosphate + 3 H+ + ADP + Dethiobiotin  (cytosol)
   Genes: BCPNCO_07115
2. Dethiobiotin:sulfur sulfurtransferase, EC 2.8.1.6
   2 S-Adenosyl-L-methionine + Dethiobiotin + 2 Reducedferredoxin + S => 2 L-Methionine + BIOT + 2 Oxidizedferredoxin + 2 5'-Deoxyadenosine  (cytosol)
   Genes: BCPNCO_01185
Subsystem: biotin biosynthesis from 8-amino-7-oxononanoate III

1. 6-Carboxyhexanoyl-CoA:L-alanine C-carboxyhexanoyltransferase (decarboxylating), EC 2.3.1.47
   H+ + L-Alanine + Pimeloyl-CoA => CO2 + CoA + 8-Amino-7-oxononanoate  (cytosol)
Subsystem: 8-amino-7-oxononanoate biosynthesis III

1. 6-Carboxyhexanoyl-CoA:L-alanine C-carboxyhexanoyltransferase (decarboxylating), EC 2.3.1.47
   H+ + L-Alanine + Pimeloyl-CoA => CO2 + CoA + 8-Amino-7-oxononanoate  (cytosol)
Subsystem: 8-amino-7-oxononanoate biosynthesis II

1. 2-methyl-4-amino-5-hydroxymethylpyrimidine-diphosphate:4-methyl-5-(2-phosphoethyl)-thiazole 2-methyl-4-aminopyridine-5-methenyltransferase, EC 2.5.1.3
   4-Methyl-5--2-phosphoethyl-thiazole + 4-Amino-2-methyl-5-diphosphomethylpyrimidine => PPi + Thiamine phosphate  (cytosol)
   Genes: BCPNCO_02715
2. thiamine-phosphate diphosphorylase, EC 2.5.1.3
   H+ + 4-Amino-2-methyl-5-diphosphomethylpyrimidine + 2-(2-Carboxy-4-methylthiazol-5-yl)ethyl phosphate => PPi + CO2 + Thiamine phosphate  (cytosol)
   Genes: BCPNCO_02715
Subsystem: thiamine diphosphate biosynthesis II (Bacillus)

1. 2-methyl-4-amino-5-hydroxymethylpyrimidine-diphosphate:4-methyl-5-(2-phosphoethyl)-thiazole 2-methyl-4-aminopyridine-5-methenyltransferase, EC 2.5.1.3
   4-Methyl-5--2-phosphoethyl-thiazole + 4-Amino-2-methyl-5-diphosphomethylpyrimidine => PPi + Thiamine phosphate  (cytosol)
   Genes: BCPNCO_02715
2. thiamine-phosphate diphosphorylase, EC 2.5.1.3
   H+ + 4-Amino-2-methyl-5-diphosphomethylpyrimidine + 2-(2-Carboxy-4-methylthiazol-5-yl)ethyl phosphate => PPi + CO2 + Thiamine phosphate  (cytosol)
   Genes: BCPNCO_02715
Subsystem: thiamine diphosphate biosynthesis I (E. coli)

1. 2-methyl-4-amino-5-hydroxymethylpyrimidine-diphosphate:4-methyl-5-(2-phosphoethyl)-thiazole 2-methyl-4-aminopyridine-5-methenyltransferase, EC 2.5.1.3
   4-Methyl-5--2-phosphoethyl-thiazole + 4-Amino-2-methyl-5-diphosphomethylpyrimidine => PPi + Thiamine phosphate  (cytosol)
   Genes: BCPNCO_02715
2. thiamine-phosphate diphosphorylase, EC 2.5.1.3
   H+ + 4-Amino-2-methyl-5-diphosphomethylpyrimidine + 2-(2-Carboxy-4-methylthiazol-5-yl)ethyl phosphate => PPi + CO2 + Thiamine phosphate  (cytosol)
   Genes: BCPNCO_02715
Subsystem: thiamine diphosphate biosynthesis III (Staphylococcus)

1. 2-methyl-4-amino-5-hydroxymethylpyrimidine-diphosphate:4-methyl-5-(2-phosphoethyl)-thiazole 2-methyl-4-aminopyridine-5-methenyltransferase, EC 2.5.1.3
   4-Methyl-5--2-phosphoethyl-thiazole + 4-Amino-2-methyl-5-diphosphomethylpyrimidine => PPi + Thiamine phosphate  (cytosol)
   Genes: BCPNCO_02715
2. thiamine-phosphate diphosphorylase, EC 2.5.1.3
   H+ + 4-Amino-2-methyl-5-diphosphomethylpyrimidine + 2-(2-Carboxy-4-methylthiazol-5-yl)ethyl phosphate => PPi + CO2 + Thiamine phosphate  (cytosol)
   Genes: BCPNCO_02715
Subsystem: thiamine diphosphate biosynthesis IV (eukaryotes)

1. ATP:L-fuculose 1-phosphotransferase, EC 2.7.1.51
   ATP + L-Fuculose => H+ + ADP + L-Fuculose1-phosphate  (cytosol)
   Genes: BCPNCO_07035
Subsystem: fucose degradation

1. L-glutamate 5-semialdehyde dehydratase (spontaneous)
   L-Glutamate5-semialdehyde => H2O + H+ + 1-Pyrroline-5-carboxylate  (cytosol)
Subsystem: indolmycin biosynthesis

1. myo-inositol-hexakisphosphate 4-phosphohydrolase, EC 3.1.3.62, 3.1.3.26
   H2O + Phytate => Phosphate + H+ + Inositol 1,2,3,5,6-pentakisphosphate  (cytosol)
   Genes: BCPNCO_01015 or BCPNCO_16210 or BCPNCO_18565 or BCPNCO_18570 or BCPNCO_18600
2. myo-inositol-hexakisphosphate 4-phosphohydrolase, EC 3.1.3.62, 3.1.3.26
   H2O + Phytate => Phosphate + 6 H+ + (1R,2R,3S,4R,5S,6S)-6-hydroxycyclohexane-1,2,3,4,5-pentayl pentakis(phosphate)  (cytosol)
   Genes: BCPNCO_01015 or BCPNCO_16210 or BCPNCO_18565 or BCPNCO_18570 or BCPNCO_18600
Subsystem: phytate degradation I

1. myo-inositol-hexakisphosphate 4-phosphohydrolase, EC 3.1.3.62, 3.1.3.26
   H2O + Phytate => Phosphate + H+ + Inositol 1,2,3,5,6-pentakisphosphate  (cytosol)
   Genes: BCPNCO_01015 or BCPNCO_16210 or BCPNCO_18565 or BCPNCO_18570 or BCPNCO_18600
Subsystem: phytate degradation II

1. myo-inositol-hexakisphosphate 4-phosphohydrolase, EC 3.1.3.62, 3.1.3.26
   H2O + Phytate => Phosphate + H+ + Inositol 1,2,3,5,6-pentakisphosphate  (cytosol)
   Genes: BCPNCO_01015 or BCPNCO_16210 or BCPNCO_18565 or BCPNCO_18570 or BCPNCO_18600
Subsystem: D-myo-inositol (1,3,4)-trisphosphate biosynthesis

1. ATP:4-amino-5-hydroxymethyl-2-methylpyrimidine 5-phosphotransferase, EC 2.7.1.49
   ATP + Toxopyrimidine => H+ + ADP + 4-Amino-5-phosphomethyl-2-methylpyrimidine  (cytosol)
   Genes: BCPNCO_15800
2. ATP:4-amino-2-methyl-5-phosphomethylpyrimidine phosphotransferase, EC 2.7.4.7
   H+ + ATP + 4-Amino-5-phosphomethyl-2-methylpyrimidine <=> ADP + 4-Amino-2-methyl-5-diphosphomethylpyrimidine  (cytosol)
   Genes: BCPNCO_15800
Subsystem: hydroxymethylpyrimidine salvage

1. ATP:2-amino-4-hydroxy-6-hydroxymethyl-7,8-dihydropteridine 6'-pyrophosphotransferase, EC 2.7.6.3
   ATP + 6-hydroxymethyl dihydropterin => H+ + AMP + 2-Amino-4-hydroxy-6-hydroxymethyl-7-8-dihydropteridinediphosphate  (cytosol)
   Genes: BCPNCO_14965
2. 2-amino-4-hydroxy-6-hydroxymethyldihydropteridine diphosphokinase, EC 2.7.6.3
   ATP + 2-amino-6-[1-hydroxyethyl]-7-methyl-7,8-dihydropterin => 2 H+ + AMP + [1-(2-amino-7-methyl-4-oxo-7,8-dihydro-3H-pteridin-6-yl)]ethyl diphosphate  (cytosol)
   Genes: BCPNCO_14965
Subsystem: 6-hydroxymethyl-dihydropterin diphosphate biosynthesis V (Pyrococcus)

1. acyl-CoA:malonyl-CoA C-acyltransferase (decarboxylating, oxoacyl-reducing, thioester-hydrolysing and cyclizing), EC 2.3.1.165
   3 H+ + NADPH + Acetyl-CoA + 3 Malonyl-CoA => H2O + 3 CO2 + NADP + 4 CoA + 6-Methylsalicylate  (cytosol)
   Genes: BCPNCO_17150
2. 6-Methylsalicylate carboxy-lyase, EC 4.1.1.52
   H+ + 6-Methylsalicylate => CO2 + m-Cresol  (cytosol)
   Genes: BCPNCO_17060
Subsystem: patulin biosynthesis

1. morphine:NAD+ 6-oxidoreductase, EC 1.1.1.218
   NAD + Morphine <=> H+ + NADH + Morphinone  (cytosol)
   Genes: BCPNCO_10105
2. morphine:NAD(P)+ 6-oxidoreductase, EC 1.1.1.218
   NADP + Morphine <=> H+ + NADPH + Morphinone  (cytosol)
   Genes: BCPNCO_10105
Subsystem: morphine biosynthesis

1. L-Dopachrome delta7-delta2-isomerase, EC 5.3.3.12
   L-Dopachrome => DHICA  (cytosol)
   Genes: BCPNCO_04860
Subsystem: eumelanin biosynthesis

1. 2-Aminomuconate semialdehyde:NAD+ 6-oxidoreductase, EC 1.2.1.32
   H2O + NAD + 2-Aminomuconate semialdehyde <=> 3 H+ + NADH + o-Aminomuconate  (cytosol)
   Genes: BCPNCO_18690
2. 2-hydroxy-5-methyl-cis,cis-muconic semialdehyde:NAD+ 6-oxidoreductase, EC 1.2.1.32
   H2O + NAD + 2-Hydroxy-5-methyl-cis,cis-muconic semialdehyde <=> 2 H+ + NADH + 2-Hydroxy-5-methyl-cis,cis-muconate  (cytosol)
   Genes: BCPNCO_18690
Subsystem: 4-chloronitrobenzene degradation

1. L-Rhamnofuranose:NAD+ 1-oxidoreductase, EC 1.1.1.173
   NAD + L-Rhamnofuranose <=> H+ + NADH + L-Rhamno-1,4-lactone  (cytosol)
   Genes: BCPNCO_08170 or BCPNCO_18240
2. L-fucose:NAD+ 1-oxidoreductase, EC 1.1.1.173
   NAD + L-Fucose <=> H+ + NADH + L-Fucono-1,5-lactone  (cytosol)
   Genes: BCPNCO_08170 or BCPNCO_18240
Subsystem: L-rhamnose degradation III

1. anthranilyl-CoA,NADH:oxygen oxidoreductase (de-aromatizing), EC 1.14.13.40
   2 H+ + O2 + 2 NADH + Anthranilyl-CoA => H2O + 2 NAD + 2-Amino-5-oxo-cyclohex-1-enecarboxy-CoA  (cytosol)
   Genes: BCPNCO_01120 or BCPNCO_16510
2. anthranilyl-CoA,NADH:oxygen oxidoreductase (de-aromatizing), EC 1.14.13.40
   2 H+ + O2 + 2 NADPH + Anthranilyl-CoA => H2O + 2 NADP + 2-Amino-5-oxo-cyclohex-1-enecarboxy-CoA  (cytosol)
   Genes: BCPNCO_01120 or BCPNCO_16510
Subsystem: anthranilate degradation II (aerobic)

1. O3-Acetyl-L-serine acetate-lyase (adding 3,4-dihydroxypyridin-1-yl), EC 2.5.1.52
   O-Acetyl-L-serine + 3,4-Dihydroxypyridine <=> 2 H+ + Acetate + 3-(3,4-Dihydroxypyridin-1-yl)-L-alanine  (cytosol)
   Genes: BCPNCO_04920 or BCPNCO_11455
Subsystem: mimosine biosynthesis

1. N2-succinyl-L-ornithine:2-oxoglutarate 5-aminotransferase, EC 2.6.1.81
   2-Oxoglutarate + N2-Succinyl-L-ornithine <=> L-Glutamate + N-Succinyl-L-glutamate 5-semialdehyde  (cytosol)
   Genes: BCPNCO_02075 or BCPNCO_07445 or BCPNCO_12225
2. N-succinyl-L-glutamate 5-semialdehyde:NAD+ oxidoreductase, EC 1.2.1.71
   H2O + NAD + N-Succinyl-L-glutamate 5-semialdehyde <=> 2 H+ + NADH + N-Succinyl-L-glutamate  (cytosol)
   Genes: BCPNCO_18690
Subsystem: L-arginine degradation II (AST pathway)

1. phosphoenolpyruvate:N-acetyl-D-mannosamine-6-phosphate C-(1-carboxyvinyl)transferase (phosphate-hydrolysing, 2-carboxy-2-oxoethyl-forming), EC 2.5.1.56, 4.1.3.19
   H2O + H+ + Phosphoenolpyruvate + N-Acetylmannosamine 6-phosphate => Phosphate + N-Acetylneuraminate 9-phosphate  (cytosol)
   Genes: BCPNCO_11215
2. phosphoenolpyruvate:N-acyl-D-mannosamine-6-phosphate C-(1-carboxyvinyl)transferase (phosphate-hydrolysing, 2-carboxy-2-oxoethyl-forming), EC 2.5.1.57, 4.1.3.20
   H2O + Phosphoenolpyruvate + N-Acyl-D-mannosamine 6-phosphate => Phosphate + N-Acylneuraminate 9-phosphate  (cytosol)
   Genes: BCPNCO_11215
Subsystem: CMP-N-acetylneuraminate biosynthesis I (eukaryotes)

1. L-erythro-4-Hydroxyglutamate:NAD+ oxidoreductase, EC 1.2.1.88, 1.5.1.12
   2 H+ + NADH + 4-Hydroxy-L-glutamate <=> H2O + NAD + L-4-Hydroxyglutamatesemialdehyde  (cytosol)
   Genes: BCPNCO_18690
2. proline oxidase, EC 1.5.1.2
   L-Proline + Ubiquinone-8 => H+ + 1-Pyrroline-5-carboxylate + Ubiquinol-8  (cytosol)
   Genes: BCPNCO_16625
Subsystem: proline to cytochrome bo oxidase electron transfer

1. L-erythro-4-Hydroxyglutamate:NAD+ oxidoreductase, EC 1.2.1.88, 1.5.1.12
   2 H+ + NADH + 4-Hydroxy-L-glutamate <=> H2O + NAD + L-4-Hydroxyglutamatesemialdehyde  (cytosol)
   Genes: BCPNCO_18690
2. proline oxidase, EC 1.5.1.2
   L-Proline + Ubiquinone-8 => H+ + 1-Pyrroline-5-carboxylate + Ubiquinol-8  (cytosol)
   Genes: BCPNCO_16625
Subsystem: (5R)-carbapenem carboxylate biosynthesis

1. 6-Oxohexanoate:NADP oxidoreductase, EC 1.2.1.63
   H2O + NADP + 6-Oxohexanoate <=> 2 H+ + NADPH + Adipate  (cytosol)
   Genes: BCPNCO_18690
Subsystem: nylon-6 oligomer degradation

1. Adenosyl cobinamide phosphate guanyltransferase, EC 2.7.7.62
   GTP + Adenosyl cobinamide phosphate <=> PPi + Adenosylcobinamide-GDP  (cytosol)
   Genes: BCPNCO_07225
Subsystem: adenosylcobinamide-GDP salvage from assorted adenosylcobamides

1. 4-(hydroxymethyl)benzenesulfonate:NAD+ oxidoreductase, EC 1.1.1.257
   NAD + 4-Sulfobenzyl alcohol <=> H+ + NADH + 4-Sulfobenzaldehyde  (cytosol)
   Genes: BCPNCO_18690
2. 4-formylbenzenesulfonate:NAD+ oxidoreductase, EC 1.2.1.62
   H2O + NAD + 4-Sulfobenzaldehyde <=> 2 H+ + NADH + 4-Sulfobenzoate  (cytosol)
   Genes: BCPNCO_18690
Subsystem: 4-toluenesulfonate degradation I

1. pimeloyl-CoA:NAD+ oxidoreductase, EC 1.3.1.62
   NADH + 6-Carboxyhex-2-enoyl-CoA => NAD + Pimeloyl-CoA  (cytosol)
Subsystem: benzoyl-CoA degradation III (anaerobic)

1. rxn03762, EC 2.5.1.66
   L-Arginine + Glyceraldehyde3-phosphate => Phosphate + H+ + L-N2-(2-Carboxyethyl)arginine  (cytosol)
   Genes: BCPNCO_16165 or BCPNCO_18665
Subsystem: clavulanate biosynthesis

1. 4-amino-4-deoxychorismate pyruvate-lyase, EC 4.1.3.38
   ADC => H+ + Pyruvate + ABEE  (cytosol)
   Genes: BCPNCO_16135
Subsystem: 4-aminobenzoate biosynthesis II

1. D-glycero-beta-D-manno-heptose-7-phosphate aldose-ketose-isomerase, EC 5.3.1.28
   Sedoheptulose7-phosphate <=> D-Glycero-D-manno-heptose7-phosphate  (cytosol)
   Genes: BCPNCO_15595
2. D-glycero-beta-D-manno-heptose 1,7-bisphosphate 7-phosphohydrolase, EC 3.1.3.82
   H2O + D-Glycero-D-manno-heptose1-7-bisphosphate => Phosphate + D-Glycero-D-manno-heptose1-phosphate  (cytosol)
   Genes: BCPNCO_15590
Subsystem: ADP-L-glycero-beta-D-manno-heptose biosynthesis

1. D-glycero-beta-D-manno-heptose-7-phosphate aldose-ketose-isomerase, EC 5.3.1.28
   Sedoheptulose7-phosphate <=> D-Glycero-D-manno-heptose7-phosphate  (cytosol)
   Genes: BCPNCO_15595
2. D-glycero-alpha-D-manno-heptose 1,7-bisphosphate 7-phosphohydrolase, EC 3.1.3.83
   H2O + (5R)-5-[(1R)-1-hydroxy-2-(phosphonatooxy)ethyl]-1-O-phosphonato-alpha-D-lyxopyranose => Phosphate + 1-O-phosphonato-D-glycero-alpha-D-manno-heptopyranose  (cytosol)
   Genes: BCPNCO_15590
Subsystem: GDP-D-glycero-alpha-D-manno-heptose biosynthesis

1. taurine:pyruvate aminotransferase, EC 2.6.1.77
   Pyruvate + Taurine <=> L-Alanine + Sulfoacetaldehyde  (cytosol)
   Genes: BCPNCO_02075 or BCPNCO_07120 or BCPNCO_07445 or BCPNCO_12225
Subsystem: taurine degradation I

1. (R)-2-Hydroxyacid:NAD+ oxidoreductase, EC 1.1.1.310
   NAD + (S)-3-Sulfolactate <=> H+ + NADH + 3-Sulfopyruvate  (cytosol)
   Genes: BCPNCO_00100
Subsystem: sulfolactate degradation I

1. vanillin:NAD oxidoreductase, EC 1.2.1.67
   H2O + NAD + Vanillin => 2 H+ + NADH + Vanillate  (cytosol)
   Genes: BCPNCO_18690
2. Vanillin: NAD oxidoreductase (34dhbald), EC 1.2.1.67
   H2O + NAD + Protocatechualdehyde <=> H+ + NADH + Protocatechuate  (cytosol)
   Genes: BCPNCO_18690
Subsystem: 4-coumarate degradation (anaerobic)

1. vanillin:NAD oxidoreductase, EC 1.2.1.67
   H2O + NAD + Vanillin => 2 H+ + NADH + Vanillate  (cytosol)
   Genes: BCPNCO_18690
2. Vanillin: NAD oxidoreductase (34dhbald), EC 1.2.1.67
   H2O + NAD + Protocatechualdehyde <=> H+ + NADH + Protocatechuate  (cytosol)
   Genes: BCPNCO_18690
Subsystem: vanillin and vanillate degradation I

1. vanillin:NAD oxidoreductase, EC 1.2.1.67
   H2O + NAD + Vanillin => 2 H+ + NADH + Vanillate  (cytosol)
   Genes: BCPNCO_18690
2. Vanillin: NAD oxidoreductase (34dhbald), EC 1.2.1.67
   H2O + NAD + Protocatechualdehyde <=> H+ + NADH + Protocatechuate  (cytosol)
   Genes: BCPNCO_18690
Subsystem: vanillin and vanillate degradation II

1. vanillin:NAD oxidoreductase, EC 1.2.1.67
   H2O + NAD + Vanillin => 2 H+ + NADH + Vanillate  (cytosol)
   Genes: BCPNCO_18690
2. Vanillin: NAD oxidoreductase (34dhbald), EC 1.2.1.67
   H2O + NAD + Protocatechualdehyde <=> H+ + NADH + Protocatechuate  (cytosol)
   Genes: BCPNCO_18690
Subsystem: 4-coumarate degradation (aerobic)

1. vanillin:NAD oxidoreductase, EC 1.2.1.67
   H2O + NAD + Vanillin => 2 H+ + NADH + Vanillate  (cytosol)
   Genes: BCPNCO_18690
2. Vanillin: NAD oxidoreductase (34dhbald), EC 1.2.1.67
   H2O + NAD + Protocatechualdehyde <=> H+ + NADH + Protocatechuate  (cytosol)
   Genes: BCPNCO_18690
Subsystem: trans-caffeate degradation (aerobic)

1. FMNH2:NAD+ oxidoreductase, EC 1.5.1.39
   2 H+ + NADH + FMN => NAD + FMNH2  (cytosol)
   Genes: BCPNCO_03845
Subsystem: dibenzothiophene desulfurization

1. FMNH2:NADP+ oxidoreductase, EC 1.5.1.39
   2 H+ + NADPH + FMN => NADP + FMNH2  (cytosol)
   Genes: BCPNCO_03845
Subsystem: two-component alkanesulfonate monooxygenase

1. (R)-2-phospho-3-sulfolactate phosphohydrolase, EC 3.1.3.71
   H2O + (2R)-Phosphosulfolactate => Phosphate + (2R)-3-Sulfolactate  (cytosol)
   Genes: BCPNCO_16530
2. (R)-2-hydroxyacid:NAD+ oxidoreductase, EC 1.1.1.337
   NAD + (2R)-3-Sulfolactate <=> H+ + NADH + 3-Sulfopyruvate  (cytosol)
   Genes: BCPNCO_03080
Subsystem: coenzyme M biosynthesis I

1. L-ribulose-5-phosphate 4-epimerase, EC 5.1.3.4
   L-ribulose-5-phosphate <=> D-Xylulose5-phosphate  (cytosol)
   Genes: BCPNCO_07020
Subsystem: L-ascorbate degradation I (bacterial, anaerobic)

1. L-ribulose-5-phosphate 4-epimerase, EC 5.1.3.4
   L-ribulose-5-phosphate <=> D-Xylulose5-phosphate  (cytosol)
   Genes: BCPNCO_07020
Subsystem: L-ascorbate degradation II (bacterial, aerobic)

1. (+)-trans-carveol: NAD+ oxidoreductase, EC 1.1.1.275
   NAD + (+)-trans-Carveol <=> H+ + NADH + Carvol  (cytosol)
   Genes: BCPNCO_18240
Subsystem: (4S)-carveol and (4S)-dihydrocarveol degradation

1. (+)-trans-carveol: NAD+ oxidoreductase, EC 1.1.1.275
   NAD + (+)-trans-Carveol <=> H+ + NADH + Carvol  (cytosol)
   Genes: BCPNCO_18240
Subsystem: (4S)-carvone biosynthesis

1. ATP-dependent ferredoxin:protochlorophyllide-a 7,8-oxidoreductase, EC 1.3.7.7
   2 H2O + 2 ATP + 2 Reducedferredoxin + Protochlorophyllide => 2 Phosphate + 2 ADP + 2 Oxidizedferredoxin + Chlorophyllide  (cytosol)
   Genes: BCPNCO_01415
Subsystem: 3,8-divinyl-chlorophyllide a biosynthesis II (anaerobic)

1. ATP-dependent ferredoxin:protochlorophyllide-a 7,8-oxidoreductase, EC 1.3.7.7
   2 H2O + 2 ATP + 2 Reducedferredoxin + Protochlorophyllide => 2 Phosphate + 2 ADP + 2 Oxidizedferredoxin + Chlorophyllide  (cytosol)
   Genes: BCPNCO_01415
Subsystem: 3,8-divinyl-chlorophyllide a biosynthesis III (aerobic, light independent)

1. L-threonine-O-3-phosphate carboxy-lyase, EC 4.1.1.81
   H+ + L-Threonine phosphate => CO2 + (R)-1-Aminopropan-2-yl phosphate  (cytosol)
   Genes: BCPNCO_07155
Subsystem: aminopropanol phosphate biosynthesis I

1. L-2,4-diaminobutyrate:2-oxoglutarate 4-aminotransferase, EC 2.6.1.76
   L-Glutamate + L-Aspartate4-semialdehyde <=> 2-Oxoglutarate + L-2,4-Diaminobutyrate  (cytosol)
   Genes: BCPNCO_02075 or BCPNCO_12225
Subsystem: pyoverdine I biosynthesis

1. L-2,4-diaminobutyrate:2-oxoglutarate 4-aminotransferase, EC 2.6.1.76
   L-Glutamate + L-Aspartate4-semialdehyde <=> 2-Oxoglutarate + L-2,4-Diaminobutyrate  (cytosol)
   Genes: BCPNCO_02075 or BCPNCO_12225
Subsystem: rhizobactin 1021 biosynthesis

1. L-2,4-diaminobutyrate:2-oxoglutarate 4-aminotransferase, EC 2.6.1.76
   L-Glutamate + L-Aspartate4-semialdehyde <=> 2-Oxoglutarate + L-2,4-Diaminobutyrate  (cytosol)
   Genes: BCPNCO_02075 or BCPNCO_12225
Subsystem: ectoine degradation

1. L-2,4-diaminobutyrate:2-oxoglutarate 4-aminotransferase, EC 2.6.1.76
   L-Glutamate + L-Aspartate4-semialdehyde <=> 2-Oxoglutarate + L-2,4-Diaminobutyrate  (cytosol)
   Genes: BCPNCO_02075 or BCPNCO_12225
Subsystem: baumannoferrin biosynthesis

1. sulfoacetaldehyde:NAD+ oxidoreductase, EC 1.2.1.73
   H2O + NAD + Sulfoacetaldehyde <=> 2 H+ + NADH + Sulfoacetate  (cytosol)
   Genes: BCPNCO_18690
Subsystem: sulfoacetaldehyde degradation II

1. S-(hydroxymethyl)glutathione dehydrogenase, EC 1.1.1.284
   NAD + S-(Hydroxymethyl)glutathione => H+ + NADH + S-Formylglutathione  (cytosol)
   Genes: BCPNCO_17245
2. S-(hydroxymethyl)glutathione:NADP+ oxidoreductase, EC 1.1.1.284
   NADP + S-(Hydroxymethyl)glutathione => H+ + NADPH + S-Formylglutathione  (cytosol)
   Genes: BCPNCO_17245
Subsystem: formaldehyde oxidation II (glutathione-dependent)

1. S-(hydroxymethyl)glutathione dehydrogenase, EC 1.1.1.284
   NAD + S-(Hydroxymethyl)glutathione => H+ + NADH + S-Formylglutathione  (cytosol)
   Genes: BCPNCO_17245
2. S-(hydroxymethyl)glutathione:NADP+ oxidoreductase, EC 1.1.1.284
   NADP + S-(Hydroxymethyl)glutathione => H+ + NADPH + S-Formylglutathione  (cytosol)
   Genes: BCPNCO_17245
Subsystem: protein S-nitrosylation and denitrosylation

1. S-adenosyl-L-methionine:gamma-tocopherol 5-O-methyltransferase, EC 2.1.1.95
   S-Adenosyl-L-methionine + gamma-Tocopherol => H+ + S-Adenosyl-homocysteine + Vitamin E  (cytosol)
   Genes: BCPNCO_04645
2. S-adenosyl-L-methionine:delta-tocopherol 5-O-methyltransferase, EC 2.1.1.95
   S-Adenosyl-L-methionine + delta-Tocopherol => H+ + S-Adenosyl-homocysteine + beta-Tocopherol  (cytosol)
   Genes: BCPNCO_04645
Subsystem: vitamin E biosynthesis (tocopherols)

1. S-adenosyl-L-methionine:gamma-tocopherol 5-O-methyltransferase, EC 2.1.1.95
   S-Adenosyl-L-methionine + gamma-Tocopherol => H+ + S-Adenosyl-homocysteine + Vitamin E  (cytosol)
   Genes: BCPNCO_04645
2. S-adenosyl-L-methionine:delta-tocopherol 5-O-methyltransferase, EC 2.1.1.95
   S-Adenosyl-L-methionine + delta-Tocopherol => H+ + S-Adenosyl-homocysteine + beta-Tocopherol  (cytosol)
   Genes: BCPNCO_04645
Subsystem: vitamin E biosynthesis (tocotrienols)

1. Pyridoxal 5-phosphate synthase, EC 4.3.3.6
   L-Glutamine + Glyceraldehyde3-phosphate + D-Ribulose5-phosphate => 3 H2O + Phosphate + H+ + L-Glutamate + Pyridoxal phosphate  (cytosol)
   Genes: BCPNCO_03210 and BCPNCO_03215
Subsystem: pyridoxal 5'-phosphate biosynthesis II

1. Acetyl-CoA carbon-dioxide ligase, EC 2.1.3.15
   Acetyl-CoA + carboxybiotin => Malonyl-CoA + BIOT  (cytosol)
   Genes: BCPNCO_18210 and BCPNCO_18215
2. Acetyl-CoA:carbon-dioxide ligase (ADP-forming), EC 2.1.3.15
   Acetyl-CoA + Carboxybiotin-carboxyl-carrier protein => Malonyl-CoA + Holo-[carboxylase]  (cytosol)
   Genes: BCPNCO_18210 and BCPNCO_18215
Subsystem: candicidin biosynthesis

1. Malonyl-CoA:[acyl-carrier-protein] S-malonyltransferase, EC 2.3.1.85, 2.3.1.86
   Malonyl-CoA + ACP => CoA + Malonyl-acyl-carrierprotein-  (cytosol)
   Genes: BCPNCO_18240 or BCPNCO_18245
Subsystem: mycobactin biosynthesis

1. Malonyl-CoA:[acyl-carrier-protein] S-malonyltransferase, EC 2.3.1.85, 2.3.1.86
   Malonyl-CoA + ACP => CoA + Malonyl-acyl-carrierprotein-  (cytosol)
   Genes: BCPNCO_18240 or BCPNCO_18245
Subsystem: fatty acid biosynthesis (plant mitochondria)

1. Malonyl-CoA:[acyl-carrier-protein] S-malonyltransferase, EC 2.3.1.85, 2.3.1.86
   Malonyl-CoA + ACP => CoA + Malonyl-acyl-carrierprotein-  (cytosol)
   Genes: BCPNCO_18240 or BCPNCO_18245
Subsystem: mupirocin biosynthesis

1. Malonyl-CoA:[acyl-carrier-protein] S-malonyltransferase, EC 2.3.1.85, 2.3.1.86
   Malonyl-CoA + ACP => CoA + Malonyl-acyl-carrierprotein-  (cytosol)
   Genes: BCPNCO_18240 or BCPNCO_18245
Subsystem: bryostatin biosynthesis

1. Malonyl-CoA:[acyl-carrier-protein] S-malonyltransferase, EC 2.3.1.85, 2.3.1.86
   Malonyl-CoA + ACP => CoA + Malonyl-acyl-carrierprotein-  (cytosol)
   Genes: BCPNCO_18240 or BCPNCO_18245
Subsystem: pederin biosynthesis

1. Malonyl-CoA:[acyl-carrier-protein] S-malonyltransferase, EC 2.3.1.85, 2.3.1.86
   Malonyl-CoA + ACP => CoA + Malonyl-acyl-carrierprotein-  (cytosol)
   Genes: BCPNCO_18240 or BCPNCO_18245
Subsystem: PWY-8438

1. L-Glutamate:ferredoxin oxidoreductase (transaminating), EC 1.4.7.1
   2 H+ + 2-Oxoglutarate + L-Glutamine + 2 Reducedferredoxin => 2 L-Glutamate + 2 Oxidizedferredoxin  (cytosol)
   Genes: BCPNCO_08650
Subsystem: L-glutamate biosynthesis V

1. pyruvate ferredoxin oxidoreductase, EC 1.2.7.1, 1.2.7.2
   H+ + CO2 + Acetyl-CoA + 2 Reducedferredoxin <=> Pyruvate + CoA + 2 Oxidizedferredoxin  (cytosol)
   Genes: BCPNCO_12770
Subsystem: PYR-ACCOA-FROX

1. 2-oxobutanoate:ferredoxin 2-oxidoreductase (CoA-propionylating), EC 1.2.7.1, 1.2.7.2
   CoA + 2-Oxobutyrate + 2 Oxidizedferredoxin => H+ + CO2 + Propionyl-CoA + 2 Reducedferredoxin  (cytosol)
Subsystem: 2-oxobutanoate degradation II

1. CoA:apo-[acyl-carrier-protein] pantetheinephosphotransferase, EC 2.7.8.7
   CoA + apo-ACP <=> H+ + Adenosine 3-5-bisphosphate + ACP  (cytosol)
   Genes: BCPNCO_02685
Subsystem: acyl carrier protein activation

1. CoA:apo-[acyl-carrier-protein] pantetheinephosphotransferase, EC 2.7.8.7
   CoA + apo-ACP <=> H+ + Adenosine 3-5-bisphosphate + ACP  (cytosol)
   Genes: BCPNCO_02685
Subsystem: acyl carrier protein metabolism

1. CoA:apo-[acyl-carrier-protein] pantetheinephosphotransferase, EC 2.7.8.7
   CoA + apo-ACP <=> H+ + Adenosine 3-5-bisphosphate + ACP  (cytosol)
   Genes: BCPNCO_02685
Subsystem: petrobactin biosynthesis

1. Rubredoxin:NAD+ oxidoreductase, EC 1.18.1.1, 1.6.7.2
   H+ + NAD + 2 Reduced rubredoxin <=> NADH + 2 Oxidized rubredoxin  (cytosol)
   Genes: BCPNCO_12520
Subsystem: FD-NADH-OXIDO

1. NADH:ubiquinone oxidoreductase, EC 1.6.5.9
   H+ + NADH + Q => NAD + QH2  (cytosol)
   Genes: BCPNCO_18250
Subsystem: NADH to cytochrome bd oxidase electron transfer I

1. NADH:ubiquinone oxidoreductase, EC 1.6.5.9
   H+ + NADH + Q => NAD + QH2  (cytosol)
   Genes: BCPNCO_18250
Subsystem: NADH to cytochrome bo oxidase electron transfer I

1. NADH:ubiquinone oxidoreductase, EC 1.6.5.9
   H+ + NADH + Q => NAD + QH2  (cytosol)
   Genes: BCPNCO_18250
2. DPNH-coenzyme Q reductase, EC 1.6.5.9
   H+ + NADH + Ubiquinone-8 => NAD + Ubiquinol-8  (cytosol)
   Genes: BCPNCO_18250
Subsystem: NADH to cytochrome bo oxidase electron transfer II

1. NADH:ubiquinone oxidoreductase, EC 1.6.5.9
   H+ + NADH + Q => NAD + QH2  (cytosol)
   Genes: BCPNCO_18250
2. DPNH-coenzyme Q reductase, EC 1.6.5.9
   H+ + NADH + Ubiquinone-8 => NAD + Ubiquinol-8  (cytosol)
   Genes: BCPNCO_18250
Subsystem: NADH to cytochrome bd oxidase electron transfer II

1. NADH:ubiquinone oxidoreductase, EC 1.6.5.9
   H+ + NADH + Q => NAD + QH2  (cytosol)
   Genes: BCPNCO_18250
2. DPNH-coenzyme Q reductase, EC 1.6.5.9
   H+ + NADH + Ubiquinone-8 => NAD + Ubiquinol-8  (cytosol)
   Genes: BCPNCO_18250
Subsystem: nitrate reduction VIIIb (dissimilatory)

1. NADH:ubiquinone oxidoreductase, EC 1.6.5.9
   H+ + NADH + Q => NAD + QH2  (cytosol)
   Genes: BCPNCO_18250
Subsystem: Fe(II) oxidation

1. NADH:ubiquinone oxidoreductase, EC 1.6.5.9
   H+ + NADH + Q => NAD + QH2  (cytosol)
   Genes: BCPNCO_18250
2. DPNH-coenzyme Q reductase, EC 1.6.5.9
   H+ + NADH + Ubiquinone-8 => NAD + Ubiquinol-8  (cytosol)
   Genes: BCPNCO_18250
Subsystem: menaquinol-4 biosynthesis II

1. UDPgalactose:1,2-diacylglycerol 3-beta-D-galactosyltransferase, EC 2.4.1.46
   UDP-galactose + 1,2-Diacyl-sn-glycerol <=> UDP + MGDG  (cytosol)
   Genes: BCPNCO_14825
2. rxn06700, EC 2.4.1.241
   UDP-galactose + MGDG <=> UDP + DGDG  (cytosol)
   Genes: BCPNCO_12940 or BCPNCO_18380
Subsystem: galactolipid biosynthesis I

1. UDP-N-acetyl-D-glucosamine:beta-D-galactosyl-1,4-N-acetyl-D-glucosaminide beta-1,6-N-acetyl-D-glucosaminyltransferase, EC 2.4.1.150
   UDP-N-acetylglucosamine + beta-D-Galactosyl-1,4-N-acetyl-D-glucosaminyl-R <=> UDP + N-Acetyl-beta-D-glucosaminyl-1,6-beta-D-galactosyl-1,4-N-acetyl-D- glucosaminyl-R  (cytosol)
   Genes: BCPNCO_08740
Subsystem: i antigen and I antigen biosynthesis

1. Cyclomaltodextrin dextrin-hydrolase (decyclizing), EC 3.2.1.54, 3.2.1.12, 3.2.1.13
   H2O + Cyclomaltodextrin <=> Maltodextrin  (cytosol)
   Genes: BCPNCO_13780
Subsystem: starch degradation IV